Pyrimidine synthesis in Bacillus cereus VD045
Subsystem of AGORA2 Bacillus cereus VD045, a genome-scale metabolic model of Bacillus cereus VD045, version 2.01. It holds 21 reactions and 21 genes.

1. Carbamoyl-Phosphate Synthase (Glutamine-Hydrolysing) (CBPS), EC 6.3.5.5
   2 ATP + L-glutamine + H2O + Bicarbonate → 2 ADP + Carbamoyl phosphate + L-glutamate + 2 H+ + phosphate  (cytosol)
   Genes: 1053225.3.1136_4.peg or 1053225.3.1137_1.peg

2. aspartate carbamoyltransferase (ASPCT), EC 2.1.3.2
   L-aspartate + Carbamoyl phosphate → N-Carbamoyl-L-aspartate + H+ + phosphate  (cytosol)
   Genes: 1053225.3.1134_5.peg

3. Dihydroorotase (DHORTS), EC 3.5.2.3
   (S)-dihydroorotate + H2O ⇌ N-Carbamoyl-L-aspartate + H+  (cytosol)
   Genes: 1053225.3.1135_6.peg

4. CTP Synthase (Glutamine) (CTPS2), EC 6.3.4.2
   ATP + L-glutamine + H2O + UTP → ADP + CTP + L-glutamate + 2 H+ + phosphate  (cytosol)
   Genes: 1053225.3.4655_19.peg

5. Orotidine-5-phosphate pyrophosphate phosphoribosyltransferase (OROTPT), EC 2.4.2.10
   Orotate + 5-Phospho-alpha-D-ribose 1-diphosphate → Orotidine 5-phosphate + Diphosphate  (cytosol)
   Genes: 1053225.3.1141_13.peg

6. Orotidine-5-Phosphate Decarboxylase (OMPDC), EC 4.1.1.23
   H+ + Orotidine 5-phosphate → CO2 + UMP  (cytosol)
   Genes: 1053225.3.1140_14.peg

7. Uridine Kinase (ATP:Uridine) (URIK1), EC 2.7.1.213, 2.7.1.48
   ATP + Uridine → ADP + H+ + UMP  (cytosol)
   Genes: IIE_RS02890 or (WP_001080563.1 or IIE_RS09840 or WP_000106109.1 or IIE_RS10125 or WP_000537078.1)

8. cytidine kinase (dCTP:Cytidine) (URIK10), EC 2.7.1.48
   Cytidine + dCTP → CMP + dCDP + H+  (cytosol)
   Genes: IIE_RS02890

9. cytidine kinase (dUTP:Cytidine) (URIK11), EC 2.7.1.48
   Cytidine + dUTP → CMP + dUDP + H+  (cytosol)
   Genes: IIE_RS02890

10. cytidine kinase (dATP:Cytidine) (URIK12), EC 2.7.1.48
   Cytidine + dATP → CMP + dADP + H+  (cytosol)
   Genes: IIE_RS02890

11. cytidine kinase (dGTP:Cytidine) (URIK13), EC 2.7.1.48
   Cytidine + dGTP → CMP + dGDP + H+  (cytosol)
   Genes: IIE_RS02890

12. cytidine kinase (dTTP:Cytidine) (URIK14), EC 2.7.1.48
   Cytidine + dTTP → CMP + dTDP + H+  (cytosol)
   Genes: IIE_RS02890

13. uridine kinase (GTP:Uridine) (URIK2), EC 2.7.1.48
   GTP + Uridine → GDP + H+ + UMP  (cytosol)
   Genes: IIE_RS02890 or (WP_001080563.1 or IIE_RS09840 or IIE_RS10125 or WP_000106109.1 or WP_000537078.1)

14. uridine kinase (ITP:Uridine) (URIK3), EC 2.7.1.48
   ITP(3-) + Uridine → H+ + IDP(3-) + UMP  (cytosol)
   Genes: IIE_RS02890 or (WP_000106109.1 or IIE_RS10125 or WP_000537078.1 or WP_001080563.1 or IIE_RS09840)

15. uridine kinase (UTP:Uridine) (URIK4), EC 2.7.1.48
   Uridine + UTP → H+ + UDP + UMP  (cytosol)
   Genes: IIE_RS02890

16. uridine kinase (dCTP:Uridine) (URIK5), EC 2.7.1.48
   dCTP + Uridine → dCDP + H+ + UMP  (cytosol)
   Genes: IIE_RS02890

17. uridine kinase (dUTP:Uridine) (URIK6), EC 2.7.1.48
   dUTP + Uridine → dUDP + H+ + UMP  (cytosol)
   Genes: IIE_RS02890

18. uridine kinase (dATP:Uridine) (URIK7), EC 2.7.1.48
   dATP + Uridine → dADP + H+ + UMP  (cytosol)
   Genes: IIE_RS02890

19. uridine kinase (dGTP:Uridine) (URIK8), EC 2.7.1.48
   dGTP + Uridine → dGDP + H+ + UMP  (cytosol)
   Genes: IIE_RS02890

20. uridine kinase (dTTP:Uridine) (URIK9), EC 2.7.1.48
   dTTP + Uridine → dTDP + H+ + UMP  (cytosol)
   Genes: IIE_RS02890

21. yUMP synthetase (YUMPS), EC 4.2.1.70
   alpha-D-Ribose 5-phosphate + uracil ⇌ H2O + Pseudouridine 5-phosphate  (cytosol)
   Genes: ((IIE_RS01815 or IIE_RS28450 or IIE_RS30270) and IIE_RS06150) or ((IIE_RS17450 or WP_000440556.1) and unknown gene and IIE_RS01010 and unknown gene and IIE_RS05730 and unknown gene)